# 2-Oxocarboxylic acid metabolism - Streptomyces cyaneogriseus
KEGG pathway scw01210
Organism: Streptomyces cyaneogriseus (Prokaryotes > Bacteria > Actinomycetota > Streptomyces)
Derived from the reference map by orthology, which does not show that the pathway is active here.
Class: Pathway map

Valine/isoleucine biosynthesis, pyruvate => valine / 2-oxobutanoate => isoleucine (module M00019, complete in this genome)
Step 1: Pyruvate => (S)-2-Acetolactate. (S)-2-Acetolactate + CO2 <=> 2 Pyruvate (R00226, EC 2.2.1.6). Catalysed by acetolactate synthase I/II/III large subunit: TU94_12090, TU94_23240; acetolactate synthase I/III small subunit: TU94_23245.
Step 2: (S)-2-Acetolactate <=> 3-Hydroxy-3-methyl-2-oxobutanoic acid (R05071, EC 1.1.1.86). Catalysed by ketol-acid reductoisomerase: TU94_23250.
Step 3: 3-Hydroxy-3-methyl-2-oxobutanoic acid => (R)-2,3-Dihydroxy-3-methylbutanoate. (R)-2,3-Dihydroxy-3-methylbutanoate + NADP+ <=> 3-Hydroxy-3-methyl-2-oxobutanoic acid + NADPH + H+ (R04440, EC 1.1.1.86). Catalysed by ketol-acid reductoisomerase: TU94_23250.
- Alternative to steps 2-3: (S)-2-Acetolactate => (R)-2,3-Dihydroxy-3-methylbutanoate. (R)-2,3-Dihydroxy-3-methylbutanoate + NADP+ <=> (S)-2-Acetolactate + NADPH + H+ (R04439, EC 1.1.1.86). Catalysed by ketol-acid reductoisomerase: TU94_23250.
Step 4: (R)-2,3-Dihydroxy-3-methylbutanoate => 3-Methyl-2-oxobutanoic acid. (R)-2,3-Dihydroxy-3-methylbutanoate <=> 3-Methyl-2-oxobutanoic acid + H2O (R04441, EC 4.2.1.9). Catalysed by dihydroxy-acid dehydratase: TU94_14680.
Step 5: 3-Methyl-2-oxobutanoic acid <=> L-Valine. L-Valine + 2-Oxoglutarate <=> 3-Methyl-2-oxobutanoic acid + L-Glutamate (R01214, EC 2.6.1.42). Catalysed by branched-chain amino acid aminotransferase: TU94_06410, TU94_23320.
Step 6: New starting compound: 2-Oxobutanoate => (S)-2-Aceto-2-hydroxybutanoate. Pyruvate + 2-Oxobutanoate <=> (S)-2-Aceto-2-hydroxybutanoate + CO2 (R08648, EC 2.2.1.6). Catalysed by acetolactate synthase I/II/III large subunit: TU94_12090, TU94_23240; acetolactate synthase I/III small subunit: TU94_23245.
Step 7: (S)-2-Aceto-2-hydroxybutanoate <=> (R)-3-Hydroxy-3-methyl-2-oxopentanoate (R05069, EC 1.1.1.86). Catalysed by ketol-acid reductoisomerase: TU94_23250.
Step 8: (R)-3-Hydroxy-3-methyl-2-oxopentanoate => (R)-2,3-Dihydroxy-3-methylpentanoate. (R)-2,3-Dihydroxy-3-methylpentanoate + NADP+ <=> (R)-3-Hydroxy-3-methyl-2-oxopentanoate + NADPH + H+ (R05068, EC 1.1.1.86). Catalysed by ketol-acid reductoisomerase: TU94_23250.
Step 9: (R)-2,3-Dihydroxy-3-methylpentanoate => (S)-3-Methyl-2-oxopentanoic acid. (R)-2,3-Dihydroxy-3-methylpentanoate <=> (S)-3-Methyl-2-oxopentanoic acid + H2O (R05070, EC 4.2.1.9). Catalysed by dihydroxy-acid dehydratase: TU94_14680.
Step 10: (S)-3-Methyl-2-oxopentanoic acid <=> L-Isoleucine. L-Isoleucine + 2-Oxoglutarate <=> (S)-3-Methyl-2-oxopentanoic acid + L-Glutamate (R02199, EC 2.6.1.42). Catalysed by branched-chain amino acid aminotransferase: TU94_06410, TU94_23320.

Citrate cycle, first carbon oxidation, oxaloacetate => 2-oxoglutarate (module M00010, complete in this genome)
Step 1: Oxaloacetate + Acetyl-CoA => Citrate. Citrate + CoA <=> Acetyl-CoA + H2O + Oxaloacetate (R00351, EC 2.3.3.1). Catalysed by citrate synthase: TU94_11915, TU94_14530.
Step 2: Citrate => Isocitrate. Citrate <=> cis-Aconitate + H2O (R01325, EC 4.2.1.3). Catalysed by aconitate hydratase: acnA (TU94_25500). Then: Isocitrate <=> cis-Aconitate + H2O (R01900, EC 4.2.1.3). Catalysed by aconitate hydratase: acnA. Alternatively: Citrate <=> Isocitrate (R01324, EC 4.2.1.3). Catalysed by aconitate hydratase: acnA.
Step 3: Isocitrate => 2-Oxoglutarate. Isocitrate + NADP+ <=> Oxalosuccinate + NADPH + H+ (R01899, EC 1.1.1.42). Catalysed by isocitrate dehydrogenase: TU94_29890. Then: Oxalosuccinate <=> 2-Oxoglutarate + CO2 (R00268, EC 1.1.1.42). Catalysed by isocitrate dehydrogenase: TU94_29890. Alternatively: Isocitrate + NADP+ <=> 2-Oxoglutarate + CO2 + NADPH + H+ (R00267, EC 1.1.1.42). Catalysed by isocitrate dehydrogenase: TU94_29890.

Ornithine biosynthesis, glutamate => ornithine (module M00028, complete in this genome)
Step 1: L-Glutamate => N-Acetyl-L-glutamate. Acetyl-CoA + L-Glutamate <=> CoA + N-Acetyl-L-glutamate (R00259, EC 2.3.1.1). Catalysed by amino-acid N-acetyltransferase: TU94_14790; glutamate N-acetyltransferase / amino-acid N-acetyltransferase: TU94_06585; N-acetylglutamate synthase: TU94_21305.
Step 2: N-Acetyl-L-glutamate => N-Acetyl-L-glutamate 5-phosphate. ATP + N-Acetyl-L-glutamate <=> ADP + N-Acetyl-L-glutamate 5-phosphate (R02649, EC 2.7.2.8). Catalysed by acetylglutamate kinase: TU94_06580.
Step 3: N-Acetyl-L-glutamate 5-phosphate => N-Acetyl-L-glutamate 5-semialdehyde. N-Acetyl-L-glutamate 5-semialdehyde + Orthophosphate + NADP+ <=> N-Acetyl-L-glutamate 5-phosphate + NADPH + H+ (R03443, EC 1.2.1.38). Catalysed by N-acetyl-gamma-glutamyl-phosphate reductase: TU94_06590.
Step 4: N-Acetyl-L-glutamate 5-semialdehyde => N-Acetylornithine. N-Acetylornithine + 2-Oxoglutarate <=> N-Acetyl-L-glutamate 5-semialdehyde + L-Glutamate (R02283, EC 2.6.1.11). Catalysed by acetylornithine/N-succinyldiaminopimelate aminotransferase: TU94_06575.
Step 5: N-Acetylornithine => L-Ornithine. N-Acetylornithine + L-Glutamate <=> L-Ornithine + N-Acetyl-L-glutamate (R02282, EC 2.3.1.35). Catalysed by glutamate N-acetyltransferase / amino-acid N-acetyltransferase: TU94_06585.

Leucine biosynthesis, 2-oxoisovalerate => 2-oxoisocaproate (module M00432, complete in this genome)
Step 1: 3-Methyl-2-oxobutanoic acid + Acetyl-CoA => alpha-Isopropylmalate. alpha-Isopropylmalate + CoA <=> Acetyl-CoA + 3-Methyl-2-oxobutanoic acid + H2O (R01213, EC 2.3.3.13). Catalysed by 2-isopropylmalate synthase: TU94_10920, TU94_23345.
Step 2: alpha-Isopropylmalate => (2R,3S)-3-Isopropylmalate. alpha-Isopropylmalate <=> 2-Isopropylmaleate + H2O (R03968, EC 4.2.1.33). Catalysed by 3-isopropylmalate/(R)-2-methylmalate dehydratase large subunit: TU94_23470; 3-isopropylmalate/(R)-2-methylmalate dehydratase small subunit: TU94_23475. Then: (2R,3S)-3-Isopropylmalate <=> 2-Isopropylmaleate + H2O (R04001, EC 4.2.1.33). Catalysed by 3-isopropylmalate/(R)-2-methylmalate dehydratase large subunit: TU94_23470; 3-isopropylmalate/(R)-2-methylmalate dehydratase small subunit: TU94_23475.
Step 3: (2R,3S)-3-Isopropylmalate => 4-Methyl-2-oxopentanoate. (2R,3S)-3-Isopropylmalate + NAD+ <=> (2S)-2-Isopropyl-3-oxosuccinate + NADH + H+ (R04426, EC 1.1.1.85). Catalysed by 3-isopropylmalate dehydrogenase: TU94_23315. Then: 4-Methyl-2-oxopentanoate + CO2 <=> (2S)-2-Isopropyl-3-oxosuccinate (R01652). Non-enzymatic.

Ectoine biosynthesis, aspartate => ectoine (module M00033, complete in this genome)
Step 1: L-Aspartate => 4-Phospho-L-aspartate. ATP + L-Aspartate <=> ADP + 4-Phospho-L-aspartate (R00480, EC 2.7.2.4). Catalysed by aspartate kinase: TU94_15450.
Step 2: 4-Phospho-L-aspartate => L-Aspartate 4-semialdehyde. L-Aspartate 4-semialdehyde + Orthophosphate + NADP+ <=> 4-Phospho-L-aspartate + NADPH + H+ (R02291, EC 1.2.1.11). Catalysed by aspartate-semialdehyde dehydrogenase: TU94_11450, TU94_15445.
Step 3: L-Aspartate 4-semialdehyde => L-2,4-Diaminobutanoate. L-Glutamate + L-Aspartate 4-semialdehyde <=> 2-Oxoglutarate + L-2,4-Diaminobutanoate (R06977, EC 2.6.1.76). Catalysed by diaminobutyrate-2-oxoglutarate transaminase: TU94_07920.
Step 4: L-2,4-Diaminobutanoate => N(gamma)-Acetyldiaminobutyrate. L-2,4-Diaminobutanoate + Acetyl-CoA <=> N(gamma)-Acetyldiaminobutyrate + CoA (R06978, EC 2.3.1.178). Catalysed by L-2,4-diaminobutyric acid acetyltransferase: TU94_07915.
Step 5: N(gamma)-Acetyldiaminobutyrate => Ectoine. N(gamma)-Acetyldiaminobutyrate <=> H2O + Ectoine (R06979, EC 4.2.1.108). Catalysed by L-ectoine synthase: ectC (TU94_07925).

Isoleucine biosynthesis, pyruvate => 2-oxobutanoate (module M00535, partly present)
Step 1: Pyruvate => (R)-2-Methylmalate. Reaction R07399. No gene is listed for this step.
Step 2: (R)-2-Methylmalate => 2-Methylmaleate. (R)-2-Methylmalate <=> 2-Methylmaleate + H2O (R03896, EC 4.2.1.35). Catalysed by 3-isopropylmalate/(R)-2-methylmalate dehydratase large subunit: TU94_23470; 3-isopropylmalate/(R)-2-methylmalate dehydratase small subunit: TU94_23475.
Step 3: 2-Methylmaleate => D-erythro-3-Methylmalate. 2-Methylmaleate + H2O <=> D-erythro-3-Methylmalate (R03898, EC 4.2.1.35). Catalysed by 3-isopropylmalate/(R)-2-methylmalate dehydratase large subunit: TU94_23470; 3-isopropylmalate/(R)-2-methylmalate dehydratase small subunit: TU94_23475.
Step 4: D-erythro-3-Methylmalate => 2-Oxobutanoate. 2-Oxobutanoate + CO2 + NADH + H+ <=> D-erythro-3-Methylmalate + NAD+ (R00994, EC 1.1.1.85). Catalysed by 3-isopropylmalate dehydrogenase: TU94_23315.

Further reactions
- 2-Oxoglutarate <=> L-Glutamate. L-Alanine + 2-Oxoglutarate <=> Pyruvate + L-Glutamate (R00258, EC 2.6.1.2). Catalysed by alanine-synthesizing transaminase: TU94_20805, TU94_26785.
- Links 2-Oxoglutarate + L-Phenylalanine and L-Glutamate + Phenylpyruvate. L-Phenylalanine + 2-Oxoglutarate <=> Phenylpyruvate + L-Glutamate (R00694, EC 2.6.1.1). Catalysed by aspartate aminotransferase: TU94_19380.
- Links 2-Oxoglutarate + L-Tyrosine and L-Glutamate + 3-(4-Hydroxyphenyl)pyruvate. L-Tyrosine + 2-Oxoglutarate <=> 3-(4-Hydroxyphenyl)pyruvate + L-Glutamate (R00734, EC 2.6.1.1). Catalysed by aspartate aminotransferase: TU94_19380.
- 2-Oxoglutarate => Succinyl-CoA. 2 Reduced ferredoxin + Succinyl-CoA + CO2 + 2 H+ <=> 2 Oxidized ferredoxin + 2-Oxoglutarate + CoA (R01197, EC 1.2.7.11, 1.2.7.3). Catalysed by 2-oxoglutarate/2-oxoacid ferredoxin oxidoreductase subunit alpha: TU94_19215; 2-oxoglutarate/2-oxoacid ferredoxin oxidoreductase subunit beta: TU94_19210.
- 2-Oxoglutarate => Succinyl-CoA. 2-Oxoglutarate + CoA + NAD+ <=> Succinyl-CoA + CO2 + NADH + H+ (R08549, EC 1.2.1.105). Catalysed by dihydrolipoyl dehydrogenase: TU94_09485, TU94_26040; multifunctional 2-oxoglutarate metabolism enzyme: kgd (TU94_22050).
- 2-Oxoadipate => Glutaryl-CoA. 2-Oxoadipate + CoA + NAD+ <=> Glutaryl-CoA + CO2 + NADH + H+ (R01933, EC 1.2.1.-). Catalysed by dihydrolipoyl dehydrogenase: TU94_09485, TU94_26040.
- 2-Oxoadipate <=> L-2-Aminoadipate. L-2-Aminoadipate + 2-Oxoglutarate <=> 2-Oxoadipate + L-Glutamate (R01939, EC 2.6.1.39). Catalysed by 2-aminoadipate transaminase: TU94_18715.
- Pyruvate => Acetyl-CoA. Pyruvate + CoA + NAD+ <=> Acetyl-CoA + CO2 + NADH + H+ (R00209, EC 1.2.1.104). Catalysed by pyruvate dehydrogenase E1 component: TU94_09500, TU94_10245; dihydrolipoyl dehydrogenase: TU94_09485, TU94_26040; pyruvate dehydrogenase E2 component (dihydrolipoyllysine-residue acetyltransferase): TU94_09490.
- Pyruvate => Acetyl-CoA. 2 Reduced ferredoxin + Acetyl-CoA + CO2 + 2 H+ <=> 2 Oxidized ferredoxin + Pyruvate + CoA (R01196, EC 1.2.7.11). Catalysed by 2-oxoglutarate/2-oxoacid ferredoxin oxidoreductase subunit alpha: TU94_19215; 2-oxoglutarate/2-oxoacid ferredoxin oxidoreductase subunit beta: TU94_19210.
- 3-Methyl-2-oxobutanoic acid => 2-Methylpropanoyl-CoA. 3-Methyl-2-oxobutanoic acid + CoA + NAD+ <=> 2-Methylpropanoyl-CoA + CO2 + NADH + H+ (R01210, EC 1.2.1.25). Catalysed by 2-oxoisovalerate dehydrogenase E1 component subunit alpha: TU94_00730, TU94_16185, TU94_16255; 2-oxoisovalerate dehydrogenase E1 component subunit beta: TU94_00735, TU94_11545, TU94_16180, TU94_16250; dihydrolipoyl dehydrogenase: TU94_09485, TU94_26040; 2-oxoisovalerate dehydrogenase E2 component (dihydrolipoyl transacylase): TU94_00740, TU94_11550, TU94_16175, TU94_16245.
- 2-Oxobutanoate <=> (S)-2-Aminobutanoate. (S)-2-Aminobutanoate + 2-Oxoglutarate <=> 2-Oxobutanoate + L-Glutamate (R10991, EC 2.6.1.42). Catalysed by branched-chain amino acid aminotransferase: TU94_06410, TU94_23320.
- (S)-3-Methyl-2-oxopentanoic acid => (S)-2-Methylbutanoyl-CoA. (S)-3-Methyl-2-oxopentanoic acid + CoA + NAD+ <=> (S)-2-Methylbutanoyl-CoA + CO2 + NADH + H+ (R03171, EC 1.2.1.25). Catalysed by 2-oxoisovalerate dehydrogenase E1 component subunit alpha: TU94_00730, TU94_16185, TU94_16255; 2-oxoisovalerate dehydrogenase E1 component subunit beta: TU94_00735, TU94_11545, TU94_16180, TU94_16250; dihydrolipoyl dehydrogenase: TU94_09485, TU94_26040; 2-oxoisovalerate dehydrogenase E2 component (dihydrolipoyl transacylase): TU94_00740, TU94_11550, TU94_16175, TU94_16245.
- Oxaloacetate <=> L-Aspartate. L-Aspartate + 2-Oxoglutarate <=> Oxaloacetate + L-Glutamate (R00355, EC 2.6.1.1). Catalysed by aspartate aminotransferase: TU94_19380.
- alpha-Isopropylmalate => (2R,3S)-3-Isopropylmalate. (2R,3S)-3-Isopropylmalate <=> alpha-Isopropylmalate (R10170, EC 4.2.1.33). Catalysed by 3-isopropylmalate/(R)-2-methylmalate dehydratase large subunit: TU94_23470; 3-isopropylmalate/(R)-2-methylmalate dehydratase small subunit: TU94_23475.
- (2R,3S)-3-Isopropylmalate => 4-Methyl-2-oxopentanoate. (2R,3S)-3-Isopropylmalate + NAD+ <=> 4-Methyl-2-oxopentanoate + CO2 + NADH + H+ (R10052, EC 1.1.1.85). Catalysed by 3-isopropylmalate dehydrogenase: TU94_23315.
- 4-Methyl-2-oxopentanoate <=> L-Leucine. L-Leucine + 2-Oxoglutarate <=> 4-Methyl-2-oxopentanoate + L-Glutamate (R01090, EC 2.6.1.42). Catalysed by branched-chain amino acid aminotransferase: TU94_06410, TU94_23320.
- 4-Methyl-2-oxopentanoate => 3-Methylbutanoyl-CoA. 4-Methyl-2-oxopentanoate + CoA + NAD+ <=> 3-Methylbutanoyl-CoA + CO2 + NADH + H+ (R01651, EC 1.2.1.25). Catalysed by 2-oxoisovalerate dehydrogenase E1 component subunit alpha: TU94_00730, TU94_16185, TU94_16255; 2-oxoisovalerate dehydrogenase E1 component subunit beta: TU94_00735, TU94_11545, TU94_16180, TU94_16250; dihydrolipoyl dehydrogenase: TU94_09485, TU94_26040; 2-oxoisovalerate dehydrogenase E2 component (dihydrolipoyl transacylase): TU94_00740, TU94_11550, TU94_16175, TU94_16245.
- L-Alanine <=> Pyruvate. L-Alanine + Glyoxylate <=> Pyruvate + Glycine (R00369, EC 2.6.1.-). Catalysed by 2-aminoadipate transaminase: TU94_18715.
- 2-(2'-Methylthio)ethylmalic acid <=> 3-(2'-Methylthio)ethylmalic acid (R08620, EC 4.2.1.170). Catalysed by 3-isopropylmalate/(R)-2-methylmalate dehydratase large subunit: TU94_23470.
- Links 2-Oxo-5-methylthiopentanoic acid and Homomethionine. 2-Oxo-5-methylthiopentanoic acid + L-Amino acid <=> Homomethionine + 2-Oxo acid (R08622, EC 2.6.1.-). Catalysed by branched-chain amino acid aminotransferase: TU94_06410, TU94_23320.
- 2-(3'-Methylthio)propylmalic acid <=> 3-(3'-Methylthio)propylmalic acid (R08624, EC 4.2.1.170). Catalysed by 3-isopropylmalate/(R)-2-methylmalate dehydratase large subunit: TU94_23470.
- Links 2-Oxo-6-methylthiohexanoic acid and Dihomomethionine. 2-Oxo-6-methylthiohexanoic acid + L-Amino acid <=> Dihomomethionine + 2-Oxo acid (R08626, EC 2.6.1.-). Catalysed by branched-chain amino acid aminotransferase: TU94_06410, TU94_23320.
- 2-(4'-Methylthio)butylmalic acid <=> 3-(4'-Methylthio)butylmalic acid (R08628, EC 4.2.1.170). Catalysed by 3-isopropylmalate/(R)-2-methylmalate dehydratase large subunit: TU94_23470.
- 2-(5'-Methylthio)pentylmalic acid <=> 3-(5'-Methylthio)pentylmalic acid (R08634, EC 4.2.1.170). Catalysed by 3-isopropylmalate/(R)-2-methylmalate dehydratase large subunit: TU94_23470.
- 2-(6'-Methylthio)hexylmalic acid <=> 3-(6'-Methylthio)hexylmalic acid (R08641, EC 4.2.1.170). Catalysed by 3-isopropylmalate/(R)-2-methylmalate dehydratase large subunit: TU94_23470.
- 2-(7'-Methylthio)heptylmalic acid <=> 3-(7'-Methylthio)heptylmalic acid (R08645, EC 4.2.1.170). Catalysed by 3-isopropylmalate/(R)-2-methylmalate dehydratase large subunit: TU94_23470.

Modules complete in this genome
- Valine/isoleucine biosynthesis, pyruvate => valine / 2-oxobutanoate => isoleucine (M00019)
- Ornithine biosynthesis, glutamate => ornithine (M00028)
- Ectoine biosynthesis, aspartate => ectoine (M00033)
- Citrate cycle, first carbon oxidation, oxaloacetate => 2-oxoglutarate (M00010)
- Citrate cycle, second carbon oxidation, 2-oxoglutarate => oxaloacetate (M00011)
- Leucine biosynthesis, 2-oxoisovalerate => 2-oxoisocaproate (M00432)
- Pyruvate oxidation, pyruvate => acetyl-CoA (M00307)
